Valine, leucine, and isoleucine metabolism in Cutibacterium acnes HL036PA2
Subsystem of AGORA2 Cutibacterium acnes HL036PA2, a genome-scale metabolic model of Cutibacterium acnes HL036PA2, version 2.01. It holds 29 reactions and 26 genes.

- dihydrolipoamide + Isovaleryl-CoA ⇌ S-(2-Methylbutanoyl)-dihydrolipoamide + CoA in the cytosol. 3-methylbutanoyl-CoA:enzyme N6-(dihydrolipoyl)lysine (EC 2.3.1.168), encoded by HMPREF9605_RS07650 or HMPREF9605_RS0111555. MetaNetX MNXR80105.
- 2-methylbutanoyl-CoA(4-) + dihydrolipoamide ⇌ S-(2-Methylbutanoyl)-dihydrolipoamide + CoA in the cytosol. (S)-2-methylbutanoyl-CoA:enzyme N6-(dihydrolipoyl)lysine S-(2-methylbutanoyl)transferase (EC 2.3.1.168), encoded by HMPREF9605_RS0111555 or HMPREF9605_RS07650. MetaNetX MNXR80058.
- 2 isobutyryl-CoA(4-) + O2 → 2 2-Methylprop-2-enoyl-CoA + 2 H2O in the cytosol. acyl-CoA dehydrogenase (Isobutiryl-CoA) (EC 1.3.8.1), encoded by HMPREF9605_RS06820. MetaNetX MNXR428.
- L-leucine ⇌ (3R)-beta-Leucine in the cytosol. (2S)-alpha-Leucine 2,3-aminomutase, encoded by HMPREF9605_RS01985 or WP_002525330.1 or HMPREF9605_RS00240 or WP_002515532.1.
- dihydrolipoamide + isobutyryl-CoA(4-) ⇌ S-(2-Methylpropanoyl)-dihydrolipoamide + CoA in the cytosol. 2-methylpropanoyl-coa[c]:enzyme N6-(dihydrolipoyl)lysine (EC 2.3.1.168), encoded by HMPREF9605_RS0111555 or HMPREF9605_RS07650. MetaNetX MNXR79575.
- 2-Oxoglutarate + L-isoleucine ⇌ 3-methyl-2-oxopentanoate + L-glutamate in the cytosol. Isoleucine Transaminase (EC 2.6.1.42), encoded by 765107.3.1470_18.peg. Rhea 24804; KEGG R02199; MetaNetX MNXR96228.
- 3-methyl-2-oxopentanoate + CoA + NAD+ → 2-methylbutanoyl-CoA(4-) + CO2 + NADH in the cytosol. 2-oxoisovalerate dehydrogenase (acylating; 3-methyl-2-oxopentanoate) (EC 1.2.1.25), no gene assigned. MetaNetX MNXR79602.
- 2 2-methylbutanoyl-CoA(4-) + O2 → 2 2-methylcrotonoyl-CoA(4-) + 2 H2O in the cytosol. (S)-2-methylbutanoyl-CoA:oxygen 2,3-oxidoreductase (EC 1.3.8.1), encoded by HMPREF9605_RS06820. MetaNetX MNXR79601.
- 2-Oxoglutarate + L-leucine ⇌ 4-methyl-2-oxopentanoate + L-glutamate in the cytosol. Leucine Transaminase (EC 2.6.1.42, 2.6.1.6, 2.6.1.67), encoded by 765107.3.1470_18.peg. Rhea 18324; KEGG R01090; MetaNetX MNXR96229.
- 2-Oxoglutarate + L-valine ⇌ 3-methyl-2-oxobutanoate + L-glutamate in the cytosol. Valine Transaminase (EC 2.6.1.42, 2.6.1.6), encoded by 765107.3.1470_18.peg. KEGG R01214; MetaNetX MNXR96230.
- 3-Carboxy-3-hydroxy-4-methylpentanoate + CoA + H+ ⇌ 3-methyl-2-oxobutanoate + Acetyl-CoA + H2O in the cytosol. 3-methyl-2-oxobutanoate synthase (EC 2.3.3.13, 4.1.3.12), encoded by 765107.3.1928.peg. MetaNetX MNXR3135.
- D-erythro-3-Methylmalate + NAD+ → 2-Oxobutanoate + CO2 + NADH in the cytosol. (2R,3S)-3-methylmalate:NAD+ oxidoreductase, encoded by 765107.3.1468.peg.
- 2-Oxobutanoate + Hydroxy ethyl Thiamin diphosphate ⇌ (S)-2-Aceto-2-hydroxybutanoate + Thiamine diphosphate in the cytosol. (S)-2-Aceto-2-hydroxybutanoate pyruvate-lyase (carboxylating) (EC 2.2.1.6), encoded by 765107.3.1464_6.peg or 765107.3.1465_7.peg. MetaNetX MNXR79679.
- (S)-2-Aceto-2-hydroxybutanoate ⇌ (R)-3-Hydroxy-3-methyl-2-oxopentanoate in the cytosol. (S)-2-Aceto-2-hydroxybutanoate isomerase (EC 1.1.1.86, 5.4.99.3), encoded by (WP_002516503.1 or HMPREF9605_RS04245) or (HMPREF9605_RS04245 or WP_002516503.1). MetaNetX MNXR76597.
- (R)-2,3-Dihydroxy-3-methylpentanoate + NADP+ ⇌ (R)-3-Hydroxy-3-methyl-2-oxopentanoate + H+ + NADPH in the cytosol. (R)-2,3-Dihydroxy-3-methylpentanoate:NADP+ oxidoreductase (EC 1.1.1.86), encoded by (WP_002516503.1 or HMPREF9605_RS04245) or (HMPREF9605_RS04245 or WP_002516503.1). MetaNetX MNXR83171.
- (S)-2-Aceto-2-hydroxybutanoate + H+ + NADPH ⇌ (R)-2,3-Dihydroxy-3-methylpentanoate + NADP+ in the cytosol. ketol-acid reductoisomerase (2-Acetolactate) (EC 1.1.1.86), encoded by 765107.3.1466.peg.
- H+ + Pyruvate + Thiamine diphosphate → CO2 + Hydroxy ethyl Thiamin diphosphate in the cytosol. pyruvatethiamin diphosphate acetaldehydetransferase (EC 2.2.1.6), encoded by ((HMPREF9605_RS04250 or WP_002516510.1) and HMPREF9605_RS04255) or HMPREF9605_RS02390 or (HMPREF9605_RS07660 and HMPREF9605_RS07655). MetaNetX MNXR73600.
- (S)-2-Acetolactate + Thiamine diphosphate ⇌ Hydroxy ethyl Thiamin diphosphate + Pyruvate in the cytosol. 2-Acetolactate pyruvate-lyase (carboxylating) (EC 2.2.1.6), encoded by 765107.3.1464_6.peg or 765107.3.1465_7.peg. MetaNetX MNXR70454.
- S-Acetyldihydrolipoamide + Thiamine diphosphate → Hydroxy ethyl Thiamin diphosphate + lipoamide in the cytosol. Lipoamide synthase (EC 1.2.4.1), encoded by HMPREF9605_RS02390 or (HMPREF9605_RS07655 and HMPREF9605_RS07660). MetaNetX MNXR79609.
- 3-Carboxy-2-hydroxy-4-methylpentanoate + NAD+ ⇌ 3-Carboxy-4-methyl-2-oxopentanoate + H+ + NADH in the cytosol. 3-isopropylmalate dehydrogenase (EC 1.1.1.85), encoded by 765107.3.1468.peg. MetaNetX MNXR3132.
- 3-Carboxy-4-methyl-2-oxopentanoate + H+ → 4-methyl-2-oxopentanoate + CO2 in the cytosol. 2-Oxo-4-methyl-3-carboxypentanoate decarboxylation (EC 1.1.1.85), no gene assigned. MetaNetX MNXR3962.
- 3-Carboxy-2-hydroxy-4-methylpentanoate ⇌ 2-Isopropylmaleate + H2O in the cytosol. 3-isopropylmalate dehydratase (EC 4.2.1.33), encoded by 765107.3.1475_15.peg or 765107.3.1476_15.peg or 765107.3.1477_16.peg. MetaNetX MNXR3134.
- 2-Isopropylmaleate + H2O ⇌ 3-Carboxy-3-hydroxy-4-methylpentanoate in the cytosol. 2-isopropylmalate hydratase (EC 4.2.1.33), encoded by 765107.3.1475_15.peg or 765107.3.1476_15.peg or 765107.3.1477_16.peg. MetaNetX MNXR3133.
- (R)-2,3-Dihydroxy-3-methylbutanoate + NADP+ ⇌ (S)-2-Acetolactate + H+ + NADPH in the cytosol. ketol-acid reductoisomerase (2,3-dihydroxy-3-methylbutanoate) (EC 1.1.1.86), encoded by 765107.3.1466.peg. MetaNetX MNXR69294.
- (S)-2-Acetolactate ⇌ 2-Oxo-3-hydroxyisovalerate in the cytosol. (S)-2-Acetolactate isomerase (EC 5.4.99.3, 1.1.1.86), encoded by 765107.3.1466.peg. MetaNetX MNXR74397.
- (R)-2,3-Dihydroxy-3-methylbutanoate + NADP+ ⇌ 2-Oxo-3-hydroxyisovalerate + H+ + NADPH in the cytosol. ketol-acid reductoisomerase (2,3-dihydroxy-3-methylbutanoate) (EC 1.1.1.86), encoded by 765107.3.1466.peg. MetaNetX MNXR74267.
- H+ + (S)-methylmalonyl-CoA(5-) → CO2 + Propanoyl-CoA in the cytosol. Methylmalonyl Coenzyme A Decarboxylase (EC 4.1.1.9), no gene assigned. MetaNetX MNXR74464.
- L-erythro-3-Methylmalyl-CoA ⇌ H2O + H+ + Mesaconyl-CoA in the cytosol. (2R,3S)-2-methylmalyl-CoA hydro-lyase (2-methylfumaryl-CoA-forming), encoded by WP_002515985.1.
- CoA + NAD+ + Propanal → H+ + NADH + Propanoyl-CoA in the cytosol. methylmalonate-semialdehyde dehydrogenase (propanol) (EC 1.2.1.27), encoded by HMPREF9605_RS05175. MetaNetX MNXR3606.

Genes: WP_002516503.1, HMPREF9605_RS04245, HMPREF9605_RS0111555, HMPREF9605_RS07650, 765107.3.1928.peg, 765107.3.1464_6.peg, 765107.3.1465_7.peg, HMPREF9605_RS04250, WP_002516510.1, HMPREF9605_RS04255, HMPREF9605_RS02390, HMPREF9605_RS07660, HMPREF9605_RS07655, HMPREF9605_RS06820, 765107.3.1466.peg, HMPREF9605_RS01985, WP_002525330.1, HMPREF9605_RS00240, WP_002515532.1, 765107.3.1470_18.peg, 765107.3.1468.peg, 765107.3.1475_15.peg, 765107.3.1476_15.peg, 765107.3.1477_16.peg, WP_002515985.1, HMPREF9605_RS05175